One subsystem of BiGGr 562_28696, a genome-scale metabolic model of Escherichia coli (genome 562.28696): 301 reactions and 256 genes (part 2 of 2).
The model file names no subsystems; reactions are grouped by the subsystem or pathway that their identifiers have in BiGG, VMH, KEGG or MetaCyc, so a group may be only a fragment of its pathway.

159. Na+/myo-inositol symporter (periplasm)
   myo-inositol [periplasm] + sodium(1+) [periplasm] -> myo-inositol [cytosol] + sodium(1+) [cytosol]
   Genes: KGIMLKEO_02777

160. L-methionine R-oxide transport via ABC system (periplasm)
   ATP(4-) [cytosol] + H2O [cytosol] + L-methionine (R)-S-oxide [periplasm] -> ADP(3-) [cytosol] + hydron [cytosol] + L-methionine (R)-S-oxide [cytosol] + phosphate [cytosol]

161. methanesulfonate transport via ABC system (periplasm)
   ATP(4-) [cytosol] + H2O [cytosol] + methanesulfonate [periplasm] -> ADP(3-) [cytosol] + hydron [cytosol] + methanesulfonate [cytosol] + phosphate [cytosol]
   Genes: KGIMLKEO_04540 and KGIMLKEO_04543 and KGIMLKEO_04541

162. maltose transport via ABC system (periplasm), EC 3.6.3.19
   ATP(4-) [cytosol] + H2O [cytosol] + maltose [periplasm] -> ADP(3-) [cytosol] + hydron [cytosol] + maltose [cytosol] + phosphate [cytosol]
   Genes: KGIMLKEO_03181 and KGIMLKEO_03184 and KGIMLKEO_03180 and KGIMLKEO_03182

163. Mannose-6-phosphate transport via phosphate antiport (periplasm)
   alpha-D-mannose 6-phosphate(2-) [periplasm] + 2 phosphate [cytosol] -> alpha-D-mannose 6-phosphate(2-) [cytosol] + 2 phosphate [periplasm]
   Genes: KGIMLKEO_02760

164. Cobinamide transport via ABC system (uptake, periplasm), EC 3.6.3.33
   ATP(4-) [cytosol] + cobinamide [periplasm] + H2O [cytosol] -> ADP(3-) [cytosol] + cobinamide [cytosol] + hydron [cytosol] + phosphate [cytosol]
   Genes: KGIMLKEO_00432 and KGIMLKEO_03719 and KGIMLKEO_00434

165. mannitol transport via PEP:Pyr PTS (periplasm)
   D-mannitol [periplasm] + phosphonatoenolpyruvate [cytosol] -> D-mannitol 1-phosphate(2-) [cytosol] + pyruvate [cytosol]
   Genes: (KGIMLKEO_01416 and KGIMLKEO_02632 and KGIMLKEO_01417) or (KGIMLKEO_01416 and KGIMLKEO_01942 and KGIMLKEO_01941 and KGIMLKEO_01417) or (KGIMLKEO_01416 and KGIMLKEO_01689 and KGIMLKEO_01687 and KGIMLKEO_01688 and KGIMLKEO_01417)

166. NMN permease (periplasm)
   NMN(-) [periplasm] -> NMN(-) [cytosol]
   Genes: KGIMLKEO_04304

167. Pantothenate sodium symporter (periplasm)
   sodium(1+) [periplasm] + (R)-pantothenate [periplasm] -> sodium(1+) [cytosol] + (R)-pantothenate [cytosol]
   Genes: KGIMLKEO_02274

168. L-proline transport via ABC system (periplasm)
   ATP(4-) [cytosol] + H2O [cytosol] + L-proline [periplasm] -> ADP(3-) [cytosol] + hydron [cytosol] + phosphate [cytosol] + L-proline [cytosol]
   Genes: KGIMLKEO_01658 and KGIMLKEO_01659 and KGIMLKEO_01660

169. Na+/Proline-L symporter (periplasm)
   sodium(1+) [periplasm] + L-proline [periplasm] -> sodium(1+) [cytosol] + L-proline [cytosol]
   Genes: KGIMLKEO_05215

170. putrescine transport via ABC system (periplasm), EC 3.6.3.31
   ATP(4-) [cytosol] + H2O [cytosol] + 1,4-butanediammonium [periplasm] -> ADP(3-) [cytosol] + hydron [cytosol] + phosphate [cytosol] + 1,4-butanediammonium [cytosol]
   Genes: (KGIMLKEO_04442 and KGIMLKEO_04443 and KGIMLKEO_04446 and KGIMLKEO_04445) or (KGIMLKEO_00701 and KGIMLKEO_00703 and KGIMLKEO_00702 and KGIMLKEO_00704) or (KGIMLKEO_05463 and KGIMLKEO_05464 and KGIMLKEO_05409 and KGIMLKEO_05408)

171. Adenosylcobalamin transport via ABC system (periplasm)
   cobamamide [periplasm] + ATP(4-) [cytosol] + H2O [cytosol] -> cobamamide [cytosol] + ADP(3-) [cytosol] + hydron [cytosol] + phosphate [cytosol]
   Genes: KGIMLKEO_00434 and KGIMLKEO_03719 and KGIMLKEO_00432

172. L-carnitine transport via ABC system (periplasm)
   ATP(4-) [cytosol] + (R)-carnitine [periplasm] + H2O [cytosol] -> ADP(3-) [cytosol] + (R)-carnitine [cytosol] + hydron [cytosol] + phosphate [cytosol]
   Genes: KGIMLKEO_01660 and KGIMLKEO_01658 and KGIMLKEO_01659

173. crotonobetaine transport via ABC system (periplasm)
   ATP(4-) [cytosol] + (E)-4-(trimethylammonio)but-2-enoate [periplasm] + H2O [cytosol] -> ADP(3-) [cytosol] + (E)-4-(trimethylammonio)but-2-enoate [cytosol] + hydron [cytosol] + phosphate [cytosol]
   Genes: KGIMLKEO_01659 and KGIMLKEO_01658 and KGIMLKEO_01660

174. D-ribose transport via ABC system (periplasm), EC 3.6.3.17
   ATP(4-) [cytosol] + H2O [cytosol] + D-ribofuranose [periplasm] -> ADP(3-) [cytosol] + hydron [cytosol] + phosphate [cytosol] + D-ribofuranose [cytosol]
   Genes: (KGIMLKEO_03398 and KGIMLKEO_03396 and KGIMLKEO_03397 and KGIMLKEO_03399) or (KGIMLKEO_02839 and KGIMLKEO_02840 and KGIMLKEO_02838 and KGIMLKEO_02837)

175. Glycerol-3-phosphate : phosphate antiporter (periplasm)
   sn-glycerol 3-phosphate(2-) [periplasm] + phosphate [cytosol] -> sn-glycerol 3-phosphate(2-) [cytosol] + phosphate [periplasm]
   Genes: KGIMLKEO_01210

176. glycolate transport via sodium symport (periplasm)
   glycolate [periplasm] + sodium(1+) [periplasm] -> glycolate [cytosol] + sodium(1+) [cytosol]
   Genes: KGIMLKEO_03216

177. glycerol transport via channel (periplasm)
   glycerol [cytosol] <-> glycerol [periplasm]
   Genes: KGIMLKEO_03059

178. H2O transport via diffusion (periplasm)
   H2O [periplasm] <-> H2O [cytosol]
   Genes: KGIMLKEO_04468

179. L-glutamine transport via ABC system (periplasm), EC 3.6.3.21
   ATP(4-) [cytosol] + L-glutamine [periplasm] + H2O [cytosol] -> ADP(3-) [cytosol] + L-glutamine [cytosol] + hydron [cytosol] + phosphate [cytosol]
   Genes: KGIMLKEO_04398 and KGIMLKEO_04396 and KGIMLKEO_04397

180. L-glutamate transport via ABC system (periplasm), EC 3.6.3.21
   ATP(4-) [cytosol] + L-glutamate(1-) [periplasm] + H2O [cytosol] -> ADP(3-) [cytosol] + L-glutamate(1-) [cytosol] + hydron [cytosol] + phosphate [cytosol]
   Genes: KGIMLKEO_04210 and KGIMLKEO_04212 and KGIMLKEO_04211 and KGIMLKEO_04209

181. L-histidine transport via ABC system (periplasm), EC 3.6.3.21
   ATP(4-) [cytosol] + H2O [cytosol] + L-histidine zwitterion [periplasm] -> ADP(3-) [cytosol] + hydron [cytosol] + L-histidine zwitterion [cytosol] + phosphate [cytosol]
   Genes: KGIMLKEO_01276 and KGIMLKEO_01275 and KGIMLKEO_01277 and KGIMLKEO_01278

182. Na+/glutamate symport (periplasm)
   L-glutamate(1-) [periplasm] + sodium(1+) [periplasm] -> L-glutamate(1-) [cytosol] + sodium(1+) [cytosol]
   Genes: KGIMLKEO_02688

183. Glyceraldehyde facilitated diffusion (periplasm)
   D-glyceraldehyde [periplasm] <-> D-glyceraldehyde [cytosol]
   Genes: KGIMLKEO_03059

184. D-glucose transport via PEP:Pyr PTS (periplasm)
   D-glucopyranose [periplasm] + phosphonatoenolpyruvate [cytosol] -> D-glucopyranose 6-phosphate(2-) [cytosol] + pyruvate [cytosol]
   Genes: (KGIMLKEO_00528 and KGIMLKEO_01416 and KGIMLKEO_01418 and KGIMLKEO_01417) or (KGIMLKEO_05388 and KGIMLKEO_01417 and KGIMLKEO_01416 and KGIMLKEO_01418) or (KGIMLKEO_00324 and KGIMLKEO_01416 and KGIMLKEO_00325 and KGIMLKEO_00326 and KGIMLKEO_01417)

185. Urea transport via facilitate diffusion (periplasm)
   carbamimidic acid [periplasm] <-> carbamimidic acid [cytosol]
   Genes: KGIMLKEO_03059

186. sn-Glycerol 3-phosphate transport via ABC system (periplasm), EC 3.6.3.20
   ATP(4-) [cytosol] + sn-glycerol 3-phosphate(2-) [periplasm] + H2O [cytosol] -> ADP(3-) [cytosol] + sn-glycerol 3-phosphate(2-) [cytosol] + hydron [cytosol] + phosphate [cytosol]
   Genes: KGIMLKEO_02453 and KGIMLKEO_02452 and KGIMLKEO_02454 and KGIMLKEO_02451

187. D-galactose transport via ABC system (periplasm), EC 3.6.3.17
   ATP(4-) [cytosol] + alpha-D-galactose [periplasm] + H2O [cytosol] -> ADP(3-) [cytosol] + alpha-D-galactose [cytosol] + hydron [cytosol] + phosphate [cytosol]
   Genes: (KGIMLKEO_01121 and KGIMLKEO_01122 and KGIMLKEO_01123) or (KGIMLKEO_03396 and KGIMLKEO_03398 and KGIMLKEO_03397 and KGIMLKEO_03399)

188. cellobiose transport via PEP:Pyr PTS
   cellobiose [extracellular space] + phosphonatoenolpyruvate [cytosol] -> 6-phosphonato-beta-D-glucosyl-(1->4)-D-glucose(2-) [cytosol] + pyruvate [cytosol]
   Genes: (KGIMLKEO_01700 and KGIMLKEO_01417 and KGIMLKEO_01416) or (KGIMLKEO_01417 and KGIMLKEO_00405 and KGIMLKEO_00407 and KGIMLKEO_00408 and KGIMLKEO_01416)

189. D-mannose transport via PEP:Pyr PTS (periplasm)
   D-mannopyranose [periplasm] + phosphonatoenolpyruvate [cytosol] -> alpha-D-mannose 6-phosphate(2-) [cytosol] + pyruvate [cytosol]
   Genes: KGIMLKEO_00324 and KGIMLKEO_00325 and KGIMLKEO_00326 and KGIMLKEO_01417 and KGIMLKEO_01416

190. maltose transport via PEP:Pyr PTS (periplasm)
   maltose [periplasm] + phosphonatoenolpyruvate [cytosol] -> alpha-maltose 6'-phosphate(2-) [cytosol] + pyruvate [cytosol]
   Genes: KGIMLKEO_00528 and KGIMLKEO_01418 and KGIMLKEO_01416 and KGIMLKEO_01417

191. D-cysteine uptake via ABC system (periplasm)
   ATP(4-) [cytosol] + D-cysteine zwitterion [periplasm] + H2O [cytosol] -> ADP(3-) [cytosol] + D-cysteine zwitterion [cytosol] + hydron [cytosol] + phosphate [cytosol]

192. D-glucose transport via ABC system (periplasm), EC 3.6.3.17
   ATP(4-) [cytosol] + D-glucopyranose [periplasm] + H2O [cytosol] -> ADP(3-) [cytosol] + D-glucopyranose [cytosol] + hydron [cytosol] + phosphate [cytosol]
   Genes: KGIMLKEO_01122 and KGIMLKEO_01121 and KGIMLKEO_01123

193. O-Acetyl-L-serine export via facilitated transport
   O-acetyl-L-serine [cytosol] -> O-acetyl-L-serine [periplasm]
   Genes: KGIMLKEO_01577 or KGIMLKEO_00809

194. sn-glycerol-3-phosphoglycerol transport via ABC system (periplasm)
   ATP(4-) [cytosol] + sn-glycero-3-phosphoglycerol(1-) [periplasm] + H2O [cytosol] -> ADP(3-) [cytosol] + sn-glycero-3-phosphoglycerol(1-) [cytosol] + hydron [cytosol] + phosphate [cytosol]
   Genes: KGIMLKEO_02451 and KGIMLKEO_02452 and KGIMLKEO_02454 and KGIMLKEO_02453

195. sn-glycerol-3-phosphoethanolamine transport via ABC system (periplasm)
   ATP(4-) [cytosol] + 1-(sn-glycero-3-O-phosphonato)-1D-myo-inositol [periplasm] + H2O [cytosol] -> ADP(3-) [cytosol] + 1-(sn-glycero-3-O-phosphonato)-1D-myo-inositol [cytosol] + hydron [cytosol] + phosphate [cytosol]
   Genes: KGIMLKEO_02451 and KGIMLKEO_02452 and KGIMLKEO_02454 and KGIMLKEO_02453

196. sn-glycerol-3-phosphoserine transport via ABC system (periplasm)
   ATP(4-) [cytosol] + sn-glycero-3-phosphoserine(1-) [periplasm] + H2O [cytosol] -> ADP(3-) [cytosol] + sn-glycero-3-phosphoserine(1-) [cytosol] + hydron [cytosol] + phosphate [cytosol]
   Genes: KGIMLKEO_02451 and KGIMLKEO_02452 and KGIMLKEO_02454 and KGIMLKEO_02453

197. phosphatidate transport via ABC system (n-C16:0, periplasm)
   ATP(4-) [cytosol] + H2O [cytosol] + 1,2-dihexadecanoyl-sn-glycerol-3-phosphate(2-) [cytosol] -> ADP(3-) [cytosol] + hydron [cytosol] + 1,2-dihexadecanoyl-sn-glycerol-3-phosphate(2-) [periplasm] + phosphate [cytosol]
   Genes: KGIMLKEO_04521

198. D-alanyl-D-alanine (DalaDala) transport via ABC system (periplasm)
   D-alanyl-D-alanine zwitterion [periplasm] + ATP(4-) [cytosol] + H2O [cytosol] -> ADP(3-) [cytosol] + D-alanyl-D-alanine zwitterion [cytosol] + hydron [cytosol] + phosphate [cytosol]
   Genes: (KGIMLKEO_02582 and KGIMLKEO_02580 and KGIMLKEO_02581 and KGIMLKEO_02578 and KGIMLKEO_02579) or (KGIMLKEO_00758 and KGIMLKEO_00757 and KGIMLKEO_00754 and KGIMLKEO_00756 and KGIMLKEO_00755)

199. sn-glycerol-3-phosphoethanolamine transport via ABC system (periplasm)
   ATP(4-) [cytosol] + glycerophosphatidylethanolamine [periplasm] + H2O [cytosol] -> ADP(3-) [cytosol] + glycerophosphatidylethanolamine [cytosol] + hydron [cytosol] + phosphate [cytosol]
   Genes: KGIMLKEO_02451 and KGIMLKEO_02452 and KGIMLKEO_02454 and KGIMLKEO_02453

200. sn-glycerol-3-phosphocholine transport via ABC system (periplasm)
   ATP(4-) [cytosol] + choline alfoscerate [periplasm] + H2O [cytosol] -> ADP(3-) [cytosol] + choline alfoscerate [cytosol] + hydron [cytosol] + phosphate [cytosol]
   Genes: KGIMLKEO_02451 and KGIMLKEO_02452 and KGIMLKEO_02454 and KGIMLKEO_02453

201. 1,2 diacylglycerol transport via flipping (periplasm to cytoplasm, n-C14:1)
   1,2-di-(7Z-tetradecenoyl)-sn-glycerol [periplasm] -> 1,2-di-(7Z-tetradecenoyl)-sn-glycerol [cytosol]

202. L-Prolinylglycine (Pro-Gly) transport via ABC system (periplasm)
   ATP(4-) [cytosol] + H2O [cytosol] + L-prolinylglycine zwitterion [periplasm] -> ADP(3-) [cytosol] + hydron [cytosol] + phosphate [cytosol] + L-prolinylglycine zwitterion [cytosol]
   Genes: KGIMLKEO_02582 and KGIMLKEO_02580 and KGIMLKEO_02578 and KGIMLKEO_02579 and KGIMLKEO_02581

203. Fructose transport via PEP:Pyr PTS (f6p generating) (periplasm)
   beta-D-fructofuranose [periplasm] + phosphonatoenolpyruvate [cytosol] -> beta-D-fructofuranose 6-phosphate(2-) [cytosol] + pyruvate [cytosol]
   Genes: KGIMLKEO_00325 and KGIMLKEO_00326 and KGIMLKEO_01417 and KGIMLKEO_00324 and KGIMLKEO_01416

204. Glucose-6-phosphate transport via phosphate antiport (periplasm)
   D-glucopyranose 6-phosphate(2-) [periplasm] + 2 phosphate [cytosol] -> D-glucopyranose 6-phosphate(2-) [cytosol] + 2 phosphate [periplasm]
   Genes: KGIMLKEO_02760

205. (S)-Propane-1,2-diol facilitated transport (periplasm)
   (S)-propane-1,2-diol [periplasm] <-> (S)-propane-1,2-diol [cytosol]

206. D-glucosamine transport via PEP:Pyr PTS (periplasm)
   2-ammonio-2-deoxy-D-glucopyranose [periplasm] + phosphonatoenolpyruvate [cytosol] -> alpha-D-glucosamine 6-phosphate(1-) [cytosol] + pyruvate [cytosol]
   Genes: KGIMLKEO_01416 and KGIMLKEO_01417 and KGIMLKEO_00324 and KGIMLKEO_00326 and KGIMLKEO_00325

207. (R)-Propane-1,2-diol facilitated transport (periplasm)
   (R)-propane-1,2-diol [periplasm] <-> (R)-propane-1,2-diol [cytosol]

208. KDO(2)-lipid IV A transport via ABC system (periplasm)
   ATP(4-) [cytosol] + H2O [cytosol] + (KDO)2-lipid IVA(6-) [cytosol] -> ADP(3-) [cytosol] + hydron [cytosol] + (KDO)2-lipid IVA(6-) [periplasm] + phosphate [cytosol]
   Genes: KGIMLKEO_04521

209. Fructose-6-phosphate transport via phosphate antiport (periplasm)
   beta-D-fructofuranose 6-phosphate(2-) [periplasm] + 2 phosphate [cytosol] -> beta-D-fructofuranose 6-phosphate(2-) [cytosol] + 2 phosphate [periplasm]
   Genes: KGIMLKEO_02760

210. propanal transport via channel (periplasm)
   propanal [cytosol] <-> propanal [periplasm]

211. D-Glucosamine 6-phosphate transport via phosphate antiport (periplasm)
   alpha-D-glucosamine 6-phosphate(1-) [periplasm] + 2 phosphate [cytosol] -> alpha-D-glucosamine 6-phosphate(1-) [cytosol] + 2 phosphate [periplasm]
   Genes: KGIMLKEO_02760

212. phosphatidylethanolamine transport via ABC system (n-C16:0, periplasm)
   ATP(4-) [cytosol] + H2O [cytosol] + 1,2-dihexadecanoyl-sn-glycero-3-phosphoethanolamine zwitterion [cytosol] -> ADP(3-) [cytosol] + hydron [cytosol] + 1,2-dihexadecanoyl-sn-glycero-3-phosphoethanolamine zwitterion [periplasm] + phosphate [cytosol]
   Genes: KGIMLKEO_04521

213. 1,2 diacylglycerol transport via flipping (periplasm to cytoplasm, n-C14:0)
   1,2 ditetradecanoylglycerol [periplasm] -> 1,2 ditetradecanoylglycerol [cytosol]

214. 1,2 diacylglycerol transport via flipping (periplasm to cytoplasm, n-C16:0)
   1,2-dipalmitoyl-sn-glycerol [periplasm] -> 1,2-dipalmitoyl-sn-glycerol [cytosol]

215. 1,2 diacylglycerol transport via flipping (periplasm to cytoplasm, n-C18:0)
   1,2-dioctadecanoyl-sn-glycerol [periplasm] -> 1,2-dioctadecanoyl-sn-glycerol [cytosol]

216. phosphatidate transport via ABC system (n-C14:0, periplasm)
   ATP(4-) [cytosol] + H2O [cytosol] + 1,2-dimyrsitoylphosphatidate(2-) [cytosol] -> ADP(3-) [cytosol] + hydron [cytosol] + 1,2-dimyrsitoylphosphatidate(2-) [periplasm] + phosphate [cytosol]
   Genes: KGIMLKEO_04521

217. 1,2 diacylglycerol transport via flipping (periplasm to cytoplasm, n-C12:0)
   1,2-dilauroyl-sn-glycerol [periplasm] -> 1,2-dilauroyl-sn-glycerol [cytosol]

218. 2-Acyl-sn-glycero-3-phosphoethanolamine (n-C14:0) transporter via facilitated diffusion (periplasm)
   PE(0:0/14:0) [periplasm] -> PE(0:0/14:0) [cytosol]
   Genes: KGIMLKEO_01826

219. 2-Acyl-sn-glycero-3-phosphoethanolamine (n-C16:0) transporter via facilitated diffusion (periplasm)
   2-hexadecanoyl-sn-glycero-3-phosphoethanolamine zwitterion [periplasm] -> 2-hexadecanoyl-sn-glycero-3-phosphoethanolamine zwitterion [cytosol]
   Genes: KGIMLKEO_01826

220. 2-Acyl-sn-glycero-3-phosphoethanolamine (n-C18:0) transporter via facilitated diffusion (periplasm)
   2-octadecanoyl-sn-glycero-3-phosphoethanolamine [periplasm] -> 2-octadecanoyl-sn-glycero-3-phosphoethanolamine [cytosol]
   Genes: KGIMLKEO_01826

221. phosphatidylethanolamine transport via ABC system (n-C18:0, periplasm)
   ATP(4-) [cytosol] + H2O [cytosol] + 1,2-distearoylphosphatidylethanolamine zwitterion [cytosol] -> ADP(3-) [cytosol] + hydron [cytosol] + 1,2-distearoylphosphatidylethanolamine zwitterion [periplasm] + phosphate [cytosol]
   Genes: KGIMLKEO_04521

222. L-Cysteinylglycine (Cys-Gly) transport via ABC system (periplasm)
   ATP(4-) [cytosol] + L-cysteinylglycine zwitterion [periplasm] + H2O [cytosol] -> ADP(3-) [cytosol] + L-cysteinylglycine zwitterion [cytosol] + hydron [cytosol] + phosphate [cytosol]
   Genes: KGIMLKEO_02582 and KGIMLKEO_02580 and KGIMLKEO_02581 and KGIMLKEO_02578 and KGIMLKEO_02579

223. 1,2 diacylglycerol transport via flipping (periplasm to cytoplasm, n-C16:1)
   1,2-di-palmitoleoyl-2-sn-glycerol [periplasm] -> 1,2-di-palmitoleoyl-2-sn-glycerol [cytosol]

224. 1,2 diacylglycerol transport via flipping (periplasm to cytoplasm, n-C18:1)
   1,2-di-[(11Z)-octadecenoyl]glycerol [periplasm] -> 1,2-di-[(11Z)-octadecenoyl]glycerol [cytosol]

225. Na+/Propionate symporter (periplasm)
   sodium(1+) [periplasm] + propionate [periplasm] -> sodium(1+) [cytosol] + propionate [cytosol]
   Genes: KGIMLKEO_05215

226. D-xylonate reversible tranposrt (periplasm)
   D-xylonate [periplasm] <-> D-xylonate [cytosol]

227. 2-Deoxy-D-glucose transport via PEP:Pyr PTS (periplasm)
   2-deoxy-D-glucopyranose [periplasm] + phosphonatoenolpyruvate [cytosol] -> 2-deoxy-D-glucopyranose 6-phosphate(2-) [cytosol] + pyruvate [cytosol]
   Genes: KGIMLKEO_01416 and KGIMLKEO_00326 and KGIMLKEO_00324 and KGIMLKEO_01417 and KGIMLKEO_00325

228. arbutin transport via PEP:Pyr PTS (periplasm)
   hydroquinone O-beta-D-glucopyranoside [periplasm] + phosphonatoenolpyruvate [cytosol] -> arbutin 6-phosphate(2-) [cytosol] + pyruvate [cytosol]
   Genes: KGIMLKEO_01700 and KGIMLKEO_01417 and KGIMLKEO_01416

229. pyridoxal import
   pyridoxal [periplasm] -> pyridoxal [cytosol]

230. pyridoxine import
   pyridoxine [periplasm] -> pyridoxine [cytosol]

231. pyridoxamine import
   pyridoxaminium(1+) [periplasm] -> pyridoxaminium(1+) [cytosol]

232. chitobiose transport via PEP:Pyr PTS (periplasm)
   N,N'-diacetylchitobiose [periplasm] + phosphonatoenolpyruvate [cytosol] -> diacetylchitobiose-6'-phosphate(2-) [cytosol] + pyruvate [cytosol]
   Genes: KGIMLKEO_00405 and KGIMLKEO_00407 and KGIMLKEO_00408 and KGIMLKEO_01416 and KGIMLKEO_01417

233. F- efflux transport
   fluoride [cytosol] -> fluoride [periplasm]
   Genes: KGIMLKEO_04182

234. Quinate transport (periplasm)
   (-)-quinic acid [periplasm] <-> (-)-quinic acid [cytosol]

235. sn-Glycerol 2-phosphate transport via ABC system (periplasm)
   ATP(4-) [cytosol] + glycerol 2-phosphate(2-) [periplasm] + H2O [cytosol] -> ADP(3-) [cytosol] + glycerol 2-phosphate(2-) [cytosol] + hydron [cytosol] + phosphate [cytosol]
   Genes: KGIMLKEO_02451 and KGIMLKEO_02454 and KGIMLKEO_02452 and KGIMLKEO_02453

236. cystine efflux transport
   L-cystine [cytosol] -> L-cystine [periplasm]
   Genes: KGIMLKEO_03077

237. pseudouridine transport via permease
   pseudouridine [periplasm] -> pseudouridine [cytosol]
   Genes: KGIMLKEO_01137

238. Methane Transport(periplasm)
   methane [cytosol] -> methane [periplasm]

239. copper transport out via permease (no H+)
   copper(1+) [cytosol] -> copper(1+) [periplasm]
   Genes: KGIMLKEO_02306 or KGIMLKEO_04008 or KGIMLKEO_00915 or KGIMLKEO_04129 or KGIMLKEO_03329 or KGIMLKEO_01925 or KGIMLKEO_04395

240. CO2 transporter via diffusion (periplasm)
   CO2 [periplasm] <-> CO2 [cytosol]
   Genes: none (spontaneous)

241. acetaldehyde reversible transport (periplasm)
   acetaldehyde [periplasm] <-> acetaldehyde [cytosol]
   Genes: none (spontaneous)

242. formaldehyde transport via diffusion (periplasm)
   formaldehyde [periplasm] <-> formaldehyde [cytosol]
   Genes: none (spontaneous)

243. h2s transport (periplasm)
   hydrogen sulfide [cytosol] -> hydrogen sulfide [periplasm]
   Genes: none (spontaneous)

244. hydrogen transport diffusion (periplasm)
   dihydrogen [periplasm] <-> dihydrogen [cytosol]
   Genes: none (spontaneous)

245. Methanol reversible transport via diffusion (periplasm)
   methanol [periplasm] <-> methanol [cytosol]
   Genes: none (spontaneous)

246. ethanol reversible transport via diffusion (periplasm)
   ethanol [periplasm] <-> ethanol [cytosol]
   Genes: none (spontaneous)

247. Dimethyl sulfoxide transport via diffusion (periplasm)
   dimethyl sulfoxide [periplasm] <-> dimethyl sulfoxide [cytosol]
   Genes: none (spontaneous)

248. D-allose transport via ABC system (periplasm)
   aldehydo-D-allose [periplasm] + ATP(4-) [cytosol] + H2O [cytosol] -> ADP(3-) [cytosol] + aldehydo-D-allose [cytosol] + hydron [cytosol] + phosphate [cytosol]
   Genes: GAP

249. 2-O-alpha-mannosyl-D-glycerate transport via PEP:Pyr PTS (periplasm)
   2-(alpha-D-mannosyl)-D-glycerate [periplasm] + phosphonatoenolpyruvate [cytosol] -> 2-O-(6-phospho-alpha-D-mannosyl)-D-glycerate [cytosol] + pyruvate [cytosol]
   Genes: GAP

250. Galactitol transport via PEP:Pyr PTS (periplasm)
   galactitol [periplasm] + phosphonatoenolpyruvate [cytosol] -> galactitol 1-phosphate(2-) [cytosol] + pyruvate [cytosol]
   Genes: GAP

251. arsenite efflux via ATP hydrolysis (periplasm), EC 3.6.3.16
   arsenite(3-) [cytosol] + ATP(4-) [cytosol] + H2O [cytosol] -> ADP(3-) [cytosol] + arsenite(3-) [periplasm] + hydron [cytosol] + phosphate [cytosol]
   Genes: GAP

252. Na+/ 2,3-Dioxo-L-gulonate symport (periplasm)
   2,3-diketogulonate [periplasm] + sodium(1+) [periplasm] -> 2,3-diketogulonate [cytosol] + sodium(1+) [cytosol]
   Genes: GAP

253. 2,3-dihydroxypropane 1-sulfonate transporter
   3-sulfopropanediol(1-) [cytosol] -> 3-sulfopropanediol(1-) [periplasm]
   Genes: GAP

254. sulfoquinovose transporter
   6-sulfo-alpha-D-quinovose(1-) [periplasm] -> 6-sulfo-alpha-D-quinovose(1-) [cytosol]
   Genes: GAP

255. methylpshophonic acid abc transporter
   ATP(4-) [cytosol] + H2O [cytosol] + methylphosphonate(1-) [periplasm] -> ADP(3-) [cytosol] + hydron [cytosol] + methylphosphonate(1-) [cytosol] + phosphate [cytosol]
   Genes: GAP

256. L-valine transport via ABC system (periplasm)
   ATP(4-) [cytosol] + H2O [cytosol] + L-valine zwitterion [periplasm] -> ADP(3-) [cytosol] + hydron [cytosol] + phosphate [cytosol] + L-valine zwitterion [cytosol]
   Genes: KGIMLKEO_02459 and KGIMLKEO_02458 and KGIMLKEO_02464 and KGIMLKEO_02457 and KGIMLKEO_02456

257. L-valine transport out via proton antiport (periplasm)
   hydron [periplasm] + L-valine zwitterion [cytosol] -> hydron [cytosol] + L-valine zwitterion [periplasm]
   Genes: (KGIMLKEO_01663 and KGIMLKEO_01662) or KGIMLKEO_03310

258. L-valine reversible transport via proton symport (periplasm)
   hydron [periplasm] + L-valine zwitterion [periplasm] -> hydron [cytosol] + L-valine zwitterion [cytosol]
   Genes: KGIMLKEO_03942

259. L-alanine transport via ABC system (periplasm)
   L-alanine [periplasm] + ATP(4-) [cytosol] + H2O [cytosol] -> ADP(3-) [cytosol] + L-alanine [cytosol] + hydron [cytosol] + phosphate [cytosol]
   Genes: KGIMLKEO_02456 and KGIMLKEO_02458 and KGIMLKEO_02457 and KGIMLKEO_02464 and KGIMLKEO_02459

260. L-alanine export via facilited diffusion
   L-alanine [cytosol] -> L-alanine [periplasm]
   Genes: KGIMLKEO_01649

261. L-alanine transport in via sodium symport (periplasm)
   L-alanine [periplasm] + sodium(1+) [periplasm] -> L-alanine [cytosol] + sodium(1+) [cytosol]
   Genes: KGIMLKEO_03566

262. L-alanine transport in via proton symport (periplasm)
   L-alanine [periplasm] + hydron [periplasm] -> L-alanine [cytosol] + hydron [cytosol]
   Genes: KGIMLKEO_03378 or KGIMLKEO_03287

263. L-cysteine uptake via ABC system (periplasm), EC 3.6.3.21
   ATP(4-) [cytosol] + L-cysteine zwitterion [periplasm] + H2O [cytosol] -> ADP(3-) [cytosol] + L-cysteine zwitterion [cytosol] + hydron [cytosol] + phosphate [cytosol]
   Genes: KGIMLKEO_00079 and KGIMLKEO_00077 and KGIMLKEO_00080

264. L-cysteine export via ABC system (cytoplasm to periplasm), EC 3.6.3.21
   ATP(4-) [cytosol] + L-cysteine zwitterion [cytosol] + H2O [cytosol] -> ADP(3-) [cytosol] + L-cysteine zwitterion [periplasm] + hydron [cytosol] + phosphate [cytosol]
   Genes: KGIMLKEO_04496 and KGIMLKEO_04495

265. L-cysteine export via facilitated transport
   L-cysteine zwitterion [cytosol] -> L-cysteine zwitterion [periplasm]
   Genes: KGIMLKEO_01577 or KGIMLKEO_00809

266. L-leucine transport via ABC system (periplasm)
   ATP(4-) [cytosol] + H2O [cytosol] + L-leucine zwitterion [periplasm] -> ADP(3-) [cytosol] + hydron [cytosol] + L-leucine zwitterion [cytosol] + phosphate [cytosol]
   Genes: (KGIMLKEO_02457 and KGIMLKEO_02464 and KGIMLKEO_02459 and KGIMLKEO_02456 and KGIMLKEO_02458) or (KGIMLKEO_02460 and KGIMLKEO_02458 and KGIMLKEO_02457 and KGIMLKEO_02459 and KGIMLKEO_02456)

267. L-leucine transport out via proton antiport (periplasm)
   hydron [periplasm] + L-leucine zwitterion [cytosol] -> hydron [cytosol] + L-leucine zwitterion [periplasm]
   Genes: KGIMLKEO_00345 or KGIMLKEO_03310

268. L-leucine reversible transport via proton symport (periplasm)
   hydron [periplasm] + L-leucine zwitterion [periplasm] -> hydron [cytosol] + L-leucine zwitterion [cytosol]
   Genes: KGIMLKEO_03942

269. L-methionine transport via ABC system (periplasm)
   ATP(4-) [cytosol] + H2O [cytosol] + L-methionine [periplasm] -> ADP(3-) [cytosol] + hydron [cytosol] + L-methionine [cytosol] + phosphate [cytosol]
   Genes: KGIMLKEO_03761 and KGIMLKEO_03760 and KGIMLKEO_03762

270. L-methionine tranport out via proton antiport (periplasm)
   hydron [periplasm] + L-methionine [cytosol] -> hydron [cytosol] + L-methionine [periplasm]
   Genes: KGIMLKEO_00345 or KGIMLKEO_03310

271. L-serine via sodium symport (periplasm)
   sodium(1+) [periplasm] + L-serine [periplasm] -> sodium(1+) [cytosol] + L-serine [cytosol]
   Genes: KGIMLKEO_02116

272. L-serine export via facilitated transport
   L-serine [cytosol] -> L-serine [periplasm]
   Genes: KGIMLKEO_00809

273. L-serine reversible transport via proton symport (periplasm)
   hydron [periplasm] + L-serine [periplasm] -> hydron [cytosol] + L-serine [cytosol]
   Genes: KGIMLKEO_01786 or KGIMLKEO_02141

274. L-isoleucine transport via ABC system (periplasm)
   ATP(4-) [cytosol] + H2O [cytosol] + L-isoleucine zwitterion [periplasm] -> ADP(3-) [cytosol] + hydron [cytosol] + L-isoleucine zwitterion [cytosol] + phosphate [cytosol]
   Genes: KGIMLKEO_02458 and KGIMLKEO_02457 and KGIMLKEO_02464 and KGIMLKEO_02459 and KGIMLKEO_02456

275. L-isoleucine transport out via proton antiport (periplasm)
   hydron [periplasm] + L-isoleucine zwitterion [cytosol] -> hydron [cytosol] + L-isoleucine zwitterion [periplasm]
   Genes: KGIMLKEO_03310

276. L-isoleucine reversible transport via proton symport (periplasm)
   hydron [periplasm] + L-isoleucine zwitterion [periplasm] -> hydron [cytosol] + L-isoleucine zwitterion [cytosol]
   Genes: KGIMLKEO_03942

277. spermidine transport via ABC system (periplasm), EC 3.6.3.31
   ATP(4-) [cytosol] + H2O [cytosol] + spermidine(3+) [periplasm] -> ADP(3-) [cytosol] + hydron [cytosol] + phosphate [cytosol] + spermidine(3+) [cytosol]
   Genes: (KGIMLKEO_05408 and KGIMLKEO_05463 and KGIMLKEO_05409 and KGIMLKEO_05464) or (KGIMLKEO_00704 and KGIMLKEO_00703 and KGIMLKEO_00702 and KGIMLKEO_00701)

278. spermidine transport out via proton antiport (periplasm)
   hydron [periplasm] + spermidine(3+) [cytosol] -> hydron [cytosol] + spermidine(3+) [periplasm]
   Genes: KGIMLKEO_00550 and KGIMLKEO_00551

279. Reduced glutathione via ABC system (periplasm)
   ATP(4-) [cytosol] + glutathionate(1-) [periplasm] + H2O [cytosol] -> ADP(3-) [cytosol] + glutathionate(1-) [cytosol] + hydron [cytosol] + phosphate [cytosol]
   Genes: KGIMLKEO_04418 and KGIMLKEO_04417 and KGIMLKEO_04416 and KGIMLKEO_04419

280. glutathione export via ABC system (cytoplasm to periplasm)
   ATP(4-) [cytosol] + glutathionate(1-) [cytosol] + H2O [cytosol] -> ADP(3-) [cytosol] + glutathionate(1-) [periplasm] + hydron [cytosol] + phosphate [cytosol]
   Genes: KGIMLKEO_04495 and KGIMLKEO_04496

281. beta-alanine transport in via proton symport (periplasm)
   beta-alanine [periplasm] + hydron [periplasm] -> beta-alanine [cytosol] + hydron [cytosol]
   Genes: KGIMLKEO_03378

282. D-alanine transport in via proton symport (periplasm)
   D-alanine [periplasm] + hydron [periplasm] -> D-alanine [cytosol] + hydron [cytosol]
   Genes: KGIMLKEO_03378

283. thymine transport out via proton antiport (periplasm)
   hydron [periplasm] + thymine [cytosol] -> hydron [cytosol] + thymine [periplasm]

284. ethanolamine transport in via proton symport
   ethanolaminium(1+) [periplasm] + hydron [periplasm] -> ethanolaminium(1+) [cytosol] + hydron [cytosol]

285. L-alanyl-L-glutamate transport in via proton symport (periplasm)
   L-alanyl-L-glutamate(1-) [periplasm] + hydron [periplasm] -> L-alanyl-L-glutamate(1-) [cytosol] + hydron [cytosol]
   Genes: KGIMLKEO_00512 or KGIMLKEO_02525 or KGIMLKEO_03287 or KGIMLKEO_04250

286. L-alanyl-D-glutamate transport in via proton symport (periplasm)
   L-alanyl-D-glutamate(1-) [periplasm] + hydron [periplasm] -> L-alanyl-D-glutamate(1-) [cytosol] + hydron [cytosol]
   Genes: KGIMLKEO_04250 or KGIMLKEO_00512 or KGIMLKEO_02525 or KGIMLKEO_03287

287. Biotin transport via proton symport (periplasm)
   biotinate [periplasm] + hydron [periplasm] -> biotinate [cytosol] + hydron [cytosol]

288. D-tartrate transport via proton symport (3 H) (periplasm)
   3 hydron [periplasm] + D-tartrate(2-) [periplasm] -> 3 hydron [cytosol] + D-tartrate(2-) [cytosol]
   Genes: KGIMLKEO_03279

289. quorum signal AI-2 exporter
   (2R,4S)-2-methyltetrahydrofuran-2,3,3,4-tetrol [cytosol] -> (2R,4S)-2-methyltetrahydrofuran-2,3,3,4-tetrol [periplasm]
   Genes: KGIMLKEO_00549

290. autoinducer-2 ABC transporter
   ATP(4-) [cytosol] + H2O [cytosol] + (2R,4S)-2-methyltetrahydrofuran-2,3,3,4-tetrol [periplasm] -> ADP(3-) [cytosol] + hydron [cytosol] + (2R,4S)-2-methyltetrahydrofuran-2,3,3,4-tetrol [cytosol] + phosphate [cytosol]
   Genes: KGIMLKEO_00791 and KGIMLKEO_00788 and KGIMLKEO_00790 and KGIMLKEO_00789

291. cholate transport via proton antiport
   Cholate c [cytosol] + hydron [periplasm] -> Cholate c [periplasm] + hydron [cytosol]
   Genes: KGIMLKEO_03482

292. 4-hydroxybenzoate transport out via antiporter
   4-hydroxybenzoate [cytosol] + hydron [periplasm] -> 4-hydroxybenzoate [periplasm] + hydron [cytosol]
   Genes: KGIMLKEO_02257 and KGIMLKEO_02258

293. Indole transport via proton symport, irreversible (periplasm)
   hydron [periplasm] + 3H-indole [periplasm] -> hydron [cytosol] + 3H-indole [cytosol]
   Genes: KGIMLKEO_02183

294. uric acid transporter
   hydron [periplasm] + 7H-purine-2,6,8-triol [periplasm] -> hydron [cytosol] + 7H-purine-2,6,8-triol [cytosol]
   Genes: KGIMLKEO_01871

295. uridine transport in via proton symport (periplasm)
   hydron [periplasm] + uridine [periplasm] -> hydron [cytosol] + uridine [cytosol]
   Genes: GAP

296. L-xylulose transport in via proton symport (periplasm)
   hydron [periplasm] + L-xylulose [periplasm] -> hydron [cytosol] + L-xylulose [cytosol]
   Genes: GAP

297. S-methylmethionine permease (periplasm)
   hydron [periplasm] + S-methyl-L-methionine [periplasm] -> hydron [cytosol] + S-methyl-L-methionine [cytosol]
   Genes: GAP

298. D-galactonate transport via proton symport (periplasm)
   D-galactonate [periplasm] + hydron [periplasm] -> D-galactonate [cytosol] + hydron [cytosol]
   Genes: GAP

299. Fructoselysine transport via proton symport (periplasm)
   fructosyllysine(1+) [periplasm] + hydron [periplasm] -> fructosyllysine(1+) [cytosol] + hydron [cytosol]
   Genes: GAP

300. psicoselysine transport via proton symport (periplasm)
   hydron [periplasm] + psicosyllysine(1+) [periplasm] -> hydron [cytosol] + psicosyllysine(1+) [cytosol]
   Genes: GAP

301. L-galactonate transport via proton symport (periplasm)
   L-galactonate [periplasm] + hydron [periplasm] -> L-galactonate [cytosol] + hydron [cytosol]
   Genes: GAP

Subsystem: Transport, Inner Membrane